One subsystem of EMBL GEMs Fructobacillus durionis DSM 19113, a genome-scale metabolic model of Fructobacillus durionis DSM 19113: 42 reactions and 18 genes.
The model file names no subsystems; reactions are grouped by the subsystem or pathway that their identifiers have in BiGG, VMH, KEGG or MetaCyc, so a group may be only a fragment of its pathway.

- (S)-Propane-1,2-diol [extracellular space] <=> (S)-Propane-1,2-diol [cytosol]. S-Propane-1,2-diol facilitated transport, no gene assigned.
- H+ + NADH + 2-Dehydro-D-gluconate => D-Gluconate + NAD+ in the cytosol. 2-dehydro-D-gluconate reductase (NADH), encoded by WP_091502302.1.
- ATP + D-Gluconate => 6-Phospho-D-gluconate + ADP + H+ in the cytosol. Gluconokinase (EC 2.7.1.12), encoded by WP_091501133.1.
- H+ + NADPH + 2-Dehydro-D-gluconate => D-Gluconate + NADP+ in the cytosol. 2-dehydro-D-gluconate reductase (NADPH) (EC 1.1.1.215), encoded by WP_091502302.1.
- N-Acetylneuraminate => N-Acetyl-D-mannosamine + Pyruvate in the cytosol. N-Acetylneuraminate lyase (EC 4.1.3.3), no gene assigned.
- N-Acetyl-D-mannosamine + ATP => N-Acetyl-D-mannosamine 6-phosphate + ADP + H+ in the cytosol. N-acetyl-D-mannosamine kinase (EC 2.7.1.60), encoded by WP_091501989.1.
- N-Acetyl-D-mannosamine 6-phosphate <=> N-Acetyl-D-glucosamine 6-phosphate in the cytosol. N-acetylmannosamine 6-phosphate epimerase (EC 5.1.3.9), no gene assigned.
- N-Acetyl-D-glucosamine 6-phosphate + H2O => Acetate + D-Glucosamine 6-phosphate in the cytosol. N-acetylglucosamine-6-phosphate deacetylase (EC 3.5.1.25), no gene assigned.
- D Arabinose <=> D-Ribulose in the cytosol. L-fucose isomerase (EC 5.3.1.3), encoded by WP_091501318.1.
- Cytidine + H2O => Cytosine + D-Ribose in the cytosol. Cytidine hydrolase (EC 3.2.2.8), encoded by WP_091502985.1.
- ATP + D-Ribose => ADP + H+ + Alpha-D-Ribose 5-phosphate in the cytosol. Ribokinase (EC 2.7.1.15), encoded by WP_091503029.1.
- H2O + Alpha-D-Ribose 5-phosphate => Phosphate + D-Ribose in the cytosol. Ribose 5-phosphate phosphatase, encoded by WP_091501341.1.
- ATP + Deoxyribose => 2-Deoxy-D-ribose 5-phosphate + ADP + H+ in the cytosol. Deoxyribokinase (EC 2.7.1.15), encoded by WP_091503029.1.
- 2-Deoxy-D-ribose 5-phosphate => Acetaldehyde + Glyceraldehyde 3-phosphate in the cytosol. Deoxyribose-phosphate aldolase (EC 4.1.2.4), no gene assigned.
- Butanoyl-CoA + FAD + H2O + NAD+ => Acetoacetyl-CoA + FADH2 + H+ + NADH in the cytosol. Fatty acid oxidation (Butanoyl-CoA ), no gene assigned.
- Glycerol 3-phosphate + NADP+ <=> Dihydroxyacetone phosphate + H+ + NADPH in the cytosol. Glycerol-3-phosphate dehydrogenase (NADP) (EC 1.1.1.94), encoded by WP_091501990.1.
- Glycerol 3-phosphate + H2O => Glycerol + Phosphate in the cytosol. Glycerol-3-phosphatase (EC 3.1.3.21), encoded by WP_091501341.1.
- Glycerol + NAD+ => Dihydroxyacetone + H+ + NADH in the cytosol. Glycerol dehydrogenase (EC 1.1.1.6), no gene assigned.
- H+ + Hydroxypyruvate + NADH => (R)-Glycerate + NAD+ in the cytosol. Hydroxypyruvate reductase (NADH) (EC 1.1.1.81), encoded by WP_091502302.1.
- H+ + Hydroxypyruvate + NADPH => (R)-Glycerate + NADP+ in the cytosol. Hydroxypyruvate reductase (NADPH) (EC 1.1.1.81), encoded by WP_091502302.1.
- H2O + Maltoheptaose => D-Glucose + Maltohexaose in the cytosol. Maltodextrin glucosidase (maltoheptaose) (EC 3.2.1.20), encoded by WP_091501706.1.
- H2O + Maltohexaose => D-Glucose + Maltopentaose in the cytosol. Maltodextrin glucosidase (maltohexaose) (EC 3.2.1.20), encoded by WP_091501706.1.
- H2O + Maltopentaose => D-Glucose + Maltotetraose in the cytosol. Maltodextrin glucosidase (maltopentaose) (EC 3.2.1.74), encoded by WP_091501706.1.
- H2O + Maltotetraose => D-Glucose + Maltotriose in the cytosol. Maltodextrin glucosidase (maltotetraose), encoded by WP_091501706.1.
- H2O + Maltotriose => D-Glucose + Maltose in the cytosol. Maltodextrin glucosidase (maltotriose) (EC 3.2.1.20), encoded by WP_091501706.1.
- Succinyl-CoA => (R)-Methylmalonyl-CoA in the cytosol. Methylmalonyl-CoA mutase (EC 5.4.99.2), encoded by WP_091502596.1.
- (R)-Methylmalonyl-CoA <=> (S)-Methylmalonyl-CoA in the cytosol. Methylmalonyl-CoA epimerase (EC 5.1.99.1), no gene assigned.
- H2O + 2-Oxopent-4-enoate => 4-Hydroxy-2-oxopentanoate in the cytosol. 2-oxopent-4-enoate hydratase (EC 4.2.1.80), encoded by WP_091502363.1.
- 4-Hydroxy-2-oxopentanoate => Acetaldehyde + Pyruvate in the cytosol. 4-hydroxy-2-oxopentanoate aldolase (EC 4.1.3.39), no gene assigned.
- D-Glucose 1-phosphate <=> D-Glucose 6-phosphate in the cytosol. Phosphoglucomutase (EC 5.4.2.5), encoded by WP_091501331.1.
- D-Glucose 6-phosphate + UDPglucose => H+ + Alpha,alpha'-Trehalose 6-phosphate + UDP in the cytosol. Alpha,alpha-trehalose-phosphate synthase (UDP-forming) (EC 2.4.1.15), no gene assigned.
- H2O + Alpha,alpha'-Trehalose 6-phosphate => D-Glucose 6-phosphate + D-Glucose in the cytosol. Trehalose-6-phosphate hydrolase (EC 3.2.1.93), encoded by WP_091501706.1.
- D-Mannose 1-phosphate <=> D-Mannose 6-phosphate in the cytosol. Phosphomannomutase (EC 5.4.2.8), encoded by WP_091502002.1.
- H2O + D-Mannose 6-phosphate => D-Mannose + Phosphate in the cytosol. Mannose 6-phosphate phosphatase, encoded by WP_091501341.1 or WP_091502869.1.
- H2O + Sucrose => D-Fructose + D-Glucose in the cytosol. Sucrose hydrolyzing enzyme (EC 3.2.1.48), encoded by WP_091501706.1.
- ATP + D-Fructose => ADP + D-Fructose 6-phosphate + H+ in the cytosol. Hexokinase (D-fructose:ATP) (EC 2.7.1.4), encoded by WP_091503063.1.
- D-Fructose 6-phosphate + H2O => D-Fructose + Phosphate in the cytosol. D-fructose 6-phosphate phosphatase, encoded by WP_091501341.1.
- UDPglucose <=> UDPgalactose in the cytosol. UDPglucose 4-epimerase (EC 5.1.3.2), encoded by WP_091503065.1.
- H2O + Uridine => D-Ribose + Uracil in the cytosol. Uridine hydrolase (EC 3.2.2.3), encoded by WP_091502985.1.
- ATP + CoA + Propionate (n-C3:0) => ADP + Phosphate + Propanoyl-CoA in the cytosol. Acetate-CoA ligase (ADP-forming) (EC 6.2.1.13), no gene assigned.
- Phosphate + Propanoyl-CoA => CoA + Propanoyl phosphate in the cytosol. Phosphate acetyltransferase (EC 2.3.1.8), encoded by WP_091502136.1.
- ADP + Propanoyl phosphate <=> ATP + Propionate (n-C3:0) in the cytosol. Propionate kinase (EC 2.7.2.15), encoded by WP_091501026.1.

Subsystem: Alternate Carbon Metabolism